Model Exported from COBRA Toolbox (hongzhonglu/yeast_GEM_multi_omics_analysis): Butanoate metabolism
Organism: Saccharomyces cerevisiae S288C
4 reactions and 5 genes.

1. (R,R)-butanediol dehydrogenase (r_0003)
   (R,R)-2,3-butanediol + NAD <-> (R)-acetoin + H+ + NADH  (cytoplasm)
   Genes: BDH1 [YAL060W]

2. acetaldehyde condensation (r_0095)
   2 acetaldehyde -> (R)-acetoin  (cytoplasm)
   Genes: PDC6 [YGR087C] or PDC1 [YLR044C] or PDC5 [YLR134W]

3. Acetoacetate:CoA ligase (AMP-forming) (r_4396)
   ATP + CoA + acetoacetate -> acetoacetyl-CoA + AMP + diphosphate  (cytoplasm)

4. meso-2,3-butanediol dehydrogenase (r_4763)
   NAD + meso-2,3-butanediol <-> H+ + NADH + acetoin  (cytoplasm)
   Genes: BDH2 [YAL061W] or BDH1 [YAL060W]
   Note: New rxns from databases curation (PR #304)

Genes: BDH1, PDC6, PDC1, PDC5, BDH2